PHAs Metabolism in an organism or community that the file does not name
Subsystem of SRR9205623.asm1 (Gibbons-Lab/2021_microbiome_course_data), a genome-scale metabolic model of an organism or community that the file does not name. It holds 70 reactions and 3 genes.
The model file names no subsystems; reactions are grouped by the subsystem or pathway that their identifiers have in BiGG, VMH, KEGG or MetaCyc, so a group may be only a fragment of its pathway.

- (R)-3-Hydroxyoctanoyl-[acyl-carrier protein] + CoA <-> Acyl carrier protein + (R)-Hydroxyoctanoyl-CoA in the cytosol. 3 Hydroxyacyl ACPCoA Transacylase, no gene assigned.
- (R)-Hydroxyoctanoyl-CoA + H2O -> 3 hydroxyoctanoic acid + CoA + H+ in the cytosol. R hydroxy acyl CoA thioesterase  C80, no gene assigned.
- 3 hydroxyoctanoic acid + ATP + CoA -> (R)-Hydroxyoctanoyl-CoA + AMP + Diphosphate in the cytosol. R 3 Hydroxyacid Acyl CoA Synthetase  C80, encoded by k141_38_28 or k141_46_73.
- 3-Oxooctanoyl-CoA + H+ + NADPH <-> (R)-Hydroxyoctanoyl-CoA + NADP+ in the cytosol. 3R  3 Hydroxyacyl CoANADP oxidoreductase (EC 1.1.1.36), encoded by k141_65_34.
- ATP + (R)-3-Hydroxybutanoate + CoA -> (R)-3-Hydroxybutyryl-CoA + AMP + Diphosphate in the cytosol. R 3 Hydroxyacid Acyl CoA Synthetase  C40, encoded by k141_38_28 or k141_46_73.
- 3-Oxodecanoyl-CoA + H+ + NADPH <-> (R)-Hydroxydecanoyl-CoA + NADP+ in the cytosol. 3R  3 Hydroxyacyl CoANADP oxidoreductase (EC 1.1.1.36), encoded by k141_65_34.
- (R)-Hydroxydecanoyl-CoA + H2O -> 3 hydroxydecanoic acid + CoA + H+ in the cytosol. R hydroxy acyl CoA thioesterase  C100, no gene assigned.
- 3 hydroxydecanoic acid + ATP + CoA -> (R)-Hydroxydecanoyl-CoA + AMP + Diphosphate in the cytosol. R 3 Hydroxyacid Acyl CoA Synthetase  C100, encoded by k141_38_28 or k141_46_73.
- 3-Oxododecanoyl-CoA + H+ + NADPH <-> (R)-3-Hydroxydodecanoyl-CoA + NADP+ in the cytosol. R  Hydroxyacyl CoANADP oxidoreductase, encoded by k141_65_34.
- (R)-3-Hydroxydodecanoyl-CoA + H2O -> 3 Hydroxydodecanoic acid + CoA + H+ in the cytosol. R hydroxy acyl CoA thioesterase  C120, no gene assigned.
- 3 Hydroxydodecanoic acid + ATP + CoA -> (R)-3-Hydroxydodecanoyl-CoA + AMP + Diphosphate in the cytosol. R 3 Hydroxyacid Acyl CoA Synthetase  C120, encoded by k141_38_28 or k141_46_73.
- 3 oxo 5Z dodedecenyl CoA + H+ + NADPH <-> (R)-Hydroxydodecanoyl-5-en-CoA + NADP+ in the cytosol. R  Hydroxyacyl CoANADP oxidoreductase, encoded by k141_65_34.
- (R)-Hydroxydodecanoyl-5-en-CoA + H2O -> 3 Hydroxydodecanoic 5 en acid + CoA + H+ in the cytosol. R hydroxy acyl CoA thioesterase  C121, no gene assigned.
- 3 Hydroxydodecanoic 5 en acid + ATP + CoA -> (R)-Hydroxydodecanoyl-5-en-CoA + AMP + Diphosphate in the cytosol. R 3 Hydroxyacid Acyl CoA Synthetase  C121, encoded by k141_38_28 or k141_46_73.
- 3 oxo 6Z dodedecenyl CoA + H+ + NADPH <-> 3 hydroxy 6Z dodedecenyl CoA + NADP+ in the cytosol. R  Hydroxyacyl CoANADP oxidoreductase, encoded by k141_65_34.
- 3 hydroxy 6Z dodedecenyl CoA + H2O -> 3 Hydroxydodecanoic 6 en acid + CoA + H+ in the cytosol. R hydroxy acyl CoA thioesterase  C121d6, no gene assigned.
- 3 Hydroxydodecanoic 6 en acid + ATP + CoA -> 3 hydroxy 6Z dodedecenyl CoA + AMP + Diphosphate in the cytosol. R 3 Hydroxyacid Acyl CoA Synthetase  C121d6, encoded by k141_38_28 or k141_46_73.
- 3-Oxotetradecanoyl-CoA + H+ + NADPH <-> (R)-3-hydroxytetradecanoyl-coa + NADP+ in the cytosol. 3R  3 Hydroxyacyl CoANADP oxidoreductase (EC 1.1.1.36), encoded by k141_65_34.
- (R)-3-hydroxytetradecanoyl-coa + H2O -> 3 Hydroxytetradecanoic acid + CoA + H+ in the cytosol. R hydroxy acyl CoA thioesterase  C140, no gene assigned.
- 3 Hydroxytetradecanoic acid + ATP + CoA -> (R)-3-hydroxytetradecanoyl-coa + AMP + Diphosphate in the cytosol. R 3 Hydroxyacid Acyl CoA Synthetase  C140, encoded by k141_38_28 or k141_46_73.
- 3 oxo 5Z tetradecenyl CoA + H+ + NADPH <-> 3 hydroxy 5Z tetradecenyl CoA + NADP+ in the cytosol. R  Hydroxyacyl CoANADP oxidoreductase, encoded by k141_65_34.
- 3 hydroxy 5Z tetradecenyl CoA + H2O -> 3 hydroxy 5Z tetradecenic acid + CoA + H+ in the cytosol. R hydroxy acyl CoA thioesterase  C141, no gene assigned.
- 3 hydroxy 5Z tetradecenic acid + ATP + CoA -> 3 hydroxy 5Z tetradecenyl CoA + AMP + Diphosphate in the cytosol. R 3 Hydroxyacid Acyl CoA Synthetase  C141, encoded by k141_38_28 or k141_46_73.
- 3 oxo 7Z tetradecenyl CoA + H+ + NADPH <-> (R)-3-hydroxy-cis-myristol-7-eoyl-CoA + NADP+ in the cytosol. R  Hydroxyacyl CoANADP oxidoreductase, encoded by k141_65_34.
- (R)-3-hydroxy-cis-myristol-7-eoyl-CoA + H2O -> 3 hydroxy cis myristol 7 en + CoA + H+ in the cytosol. R hydroxy acyl CoA thioesterase  C141, no gene assigned.
- 3 hydroxy cis myristol 7 en + ATP + CoA -> (R)-3-hydroxy-cis-myristol-7-eoyl-CoA + AMP + Diphosphate in the cytosol. R 3 Hydroxyacid Acyl CoA Synthetase  C141, encoded by k141_38_28 or k141_46_73.
- 3 oxo 5Z 8Z tetradec dienyl CoA + H+ + NADPH <-> 3 hydroxy 5Z 8Z tetradecedienyl CoA + NADP+ in the cytosol. R  Hydroxyacyl CoANADP oxidoreductase, encoded by k141_65_34.
- 3 hydroxy 5Z 8Z tetradecedienyl CoA + H2O -> 3 hydroxy 5Z 8Z tetradecedienic acid + CoA + H+ in the cytosol. R hydroxy acyl CoA thioesterase  C142, no gene assigned.
- 3 hydroxy 5Z 8Z tetradecedienic acid + ATP + CoA -> 3 hydroxy 5Z 8Z tetradecedienyl CoA + AMP + Diphosphate in the cytosol. R 3 Hydroxyacid Acyl CoA Synthetase  C142, encoded by k141_38_28 or k141_46_73.
- 3-Oxohexanoyl-CoA + H+ + NADPH <-> (R)-Hydroxyhexanoyl-CoA + NADP+ in the cytosol. 3R  3 Hydroxyacyl CoANADP oxidoreductase (EC 1.1.1.36), encoded by k141_65_34.
- (R)-Hydroxyhexanoyl-CoA + H2O -> 3 hydroxyhexanoic acid + CoA + H+ in the cytosol. R hydroxy acyl CoA thioesterase  C60, no gene assigned.
- 3 hydroxyhexanoic acid + ATP + CoA -> (R)-Hydroxyhexanoyl-CoA + AMP + Diphosphate in the cytosol. R 3 Hydroxyacid Acyl CoA Synthetase  C60, encoded by k141_38_28 or k141_46_73.
- 3 oxoheptanoyl CoA + H+ + NADPH <-> 3 Hydroxyheptanoyl CoA + NADP+ in the cytosol. 3R  3 Hydroxyacyl CoANADP oxidoreductase, encoded by k141_65_34.
- 3 Hydroxyheptanoyl CoA + H2O -> 3 hydroxyheptanoic acid + CoA + H+ in the cytosol. R hydroxy acyl CoA thioesterase  C70, no gene assigned.
- 3 hydroxyheptanoic acid + ATP + CoA -> 3 Hydroxyheptanoyl CoA + AMP + Diphosphate in the cytosol. R 3 Hydroxyacid Acyl CoA Synthetase  C70, encoded by k141_38_28 or k141_46_73.
- 3 Oxononanoyl CoA + H+ + NADPH <-> 3 Hydroxynonanoyl CoA + NADP+ in the cytosol. 3R  3 Hydroxyacyl CoANADP oxidoreductase, encoded by k141_65_34.
- 3 Hydroxynonanoyl CoA + H2O -> 3 hydroxynonanoic acid + CoA + H+ in the cytosol. R hydroxy acyl CoA thioesterase  C90, no gene assigned.
- 3 hydroxynonanoic acid + ATP + CoA -> 3 Hydroxynonanoyl CoA + AMP + Diphosphate in the cytosol. R 3 Hydroxyacid Acyl CoA Synthetase  C90, encoded by k141_38_28 or k141_46_73.
- 3 Oxophenyldecanoyl CoA + H+ + NADPH <-> 3 Hydroxyphenyldecanoyl CoA + NADP+ in the cytosol. R  Hydroxyacyl CoANADP oxidoreductase, encoded by k141_65_34.
- 3 Hydroxyphenyldecanoyl CoA + H2O -> 3 Hydroxy 10 phenyldecanoic acid + CoA + H+ in the cytosol. R hydroxy phenyl acyl CoA thioesterase  Phenyl C100, no gene assigned.
- 3 Hydroxy 10 phenyldecanoic acid + ATP + CoA -> 3 Hydroxyphenyldecanoyl CoA + AMP + Diphosphate in the cytosol. R 3 Hydroxyacid Acyl CoA Synthetase  Phenyl C100, encoded by k141_46_73.
- 3 Oxophenylbutanoyl CoA + H+ + NADPH <-> 3 Hydroxyphenylbutanoyl CoA + NADP+ in the cytosol. R  Hydroxyacyl CoANADP oxidoreductase, encoded by k141_65_34.
- 3 Hydroxyphenylbutanoyl CoA + H2O -> 3 Hydroxyphenylbutanoic acid + CoA + H+ in the cytosol. R hydroxy phenyl acyl CoA thioesterase  Phenyl C40, no gene assigned.
- 3 Hydroxyphenylbutanoic acid + ATP + CoA -> 3 Hydroxyphenylbutanoyl CoA + AMP + Diphosphate in the cytosol. R 3 Hydroxyacid Acyl CoA Synthetase  Phenyl C40, encoded by k141_46_73.
- 3 Oxophenylpentanoyl CoA + H+ + NADPH <-> 3 Hydroxyphenylpentanoyl CoA + NADP+ in the cytosol. R  Hydroxyacyl CoANADP oxidoreductase, encoded by k141_65_34.
- 3 Hydroxyphenylpentanoyl CoA + H2O -> 3 Hydroxy 5 phenylpentanoic acic + CoA + H+ in the cytosol. R hydroxy phenyl acyl CoA thioesterase  Phenyl C50, no gene assigned.
- 3 Hydroxy 5 phenylpentanoic acic + ATP + CoA -> 3 Hydroxyphenylpentanoyl CoA + AMP + Diphosphate in the cytosol. R 3 Hydroxyacid Acyl CoA Synthetase  Phenyl C50, encoded by k141_46_73.
- 3 Oxophenylhexanoyl CoA + H+ + NADPH <-> 3 Hydroxyphenylhexanoyl CoA + NADP+ in the cytosol. R  Hydroxyacyl CoANADP oxidoreductase, encoded by k141_65_34.
- 3 Hydroxyphenylhexanoyl CoA + H2O -> 3 Hydroxy 6 phenylhexanoic acid + CoA + H+ in the cytosol. R hydroxy phenyl acyl CoA thioesterase  Phenyl C60, no gene assigned.
- 3 Hydroxy 6 phenylhexanoic acid + ATP + CoA -> 3 Hydroxyphenylhexanoyl CoA + AMP + Diphosphate in the cytosol. R 3 Hydroxyacid Acyl CoA Synthetase  Phenyl C60, encoded by k141_46_73.
- 3 Oxophenylheptanoyl CoA + H+ + NADPH <-> 3 Hydroxyphenylheptanoyl CoA + NADP+ in the cytosol. R  Hydroxyacyl CoANADP oxidoreductase, encoded by k141_65_34.
- 3 Hydroxyphenylheptanoyl CoA + H2O -> 3 Hydroxy 7 phenylheptanoic acid + CoA + H+ in the cytosol. R hydroxy phenyl acyl CoA thioesterase  Phenyl C70, no gene assigned.
- 3 Hydroxy 7 phenylheptanoic acid + ATP + CoA -> 3 Hydroxyphenylheptanoyl CoA + AMP + Diphosphate in the cytosol. R 3 Hydroxyacid Acyl CoA Synthetase  Phenyl C70, encoded by k141_46_73.
- 3 Oxophenyloctanoyl CoA + H+ + NADPH <-> 3 Hydroxyphenyloctanoyl CoA + NADP+ in the cytosol. R  Hydroxyacyl CoANADP oxidoreductase, encoded by k141_65_34.
- 3 Hydroxyphenyloctanoyl CoA + H2O -> 3 Hydroxy 8 phenyloctanoic acid + CoA + H+ in the cytosol. R hydroxy phenyl acyl CoA thioesterase  Phenyl C80, no gene assigned.
- 3 Hydroxy 8 phenyloctanoic acid + ATP + CoA -> 3 Hydroxyphenyloctanoyl CoA + AMP + Diphosphate in the cytosol. R 3 Hydroxyacid Acyl CoA Synthetase  Phenyl C80, encoded by k141_46_73.
- 3 Oxophenylnonanoyl CoA + H+ + NADPH <-> 3 Hydroxyphenylnonanoyl CoA + NADP+ in the cytosol. R  Hydroxyacyl CoANADP oxidoreductase, encoded by k141_65_34.
- 3 Hydroxyphenylnonanoyl CoA + H2O -> 3 Hydroxy 9 phenylnonanoic acid + CoA + H+ in the cytosol. R hydroxy phenyl acyl CoA thioesterase  Phenyl C90, no gene assigned.
- 3 Hydroxy 9 phenylnonanoic acid + ATP + CoA -> 3 Hydroxyphenylnonanoyl CoA + AMP + Diphosphate in the cytosol. R 3 Hydroxyacid Acyl CoA Synthetase  Phenyl C90, encoded by k141_46_73.
- 3 Oxo 6 acetylthiohexanoyl CoA + H+ + NADPH <-> 3 Hydroxy 6 acetylthiohexanoyl CoA + NADP+ in the cytosol. R  Hydroxyacyl CoANADP oxidoreductase, encoded by k141_65_34.
- 3 Hydroxy 6 acetylthiohexanoyl CoA + H2O -> 3 Hydroxy 6acetylthiohexanoic acid + CoA + H+ in the cytosol. R hydroxy acetylthio acyl CoA thioesterase  Acetylthio C60, no gene assigned.
- 3 Hydroxy 6acetylthiohexanoic acid + ATP + CoA -> 3 Hydroxy 6 acetylthiohexanoyl CoA + AMP + Diphosphate in the cytosol. R 3 Hydroxyacid Acyl CoA Synthetase  Acetylthio C60, encoded by k141_46_73.
- 3 Hydroxy 4Z decenic acid + ATP + CoA -> 3 Hydroxy 4Z decenoyl CoA + AMP + Diphosphate in the cytosol. R 3 Hydroxyacid Acyl CoA Synthetase  C101, encoded by k141_38_28 or k141_46_73.
- 3 Hydroxy 4Z decenoyl CoA + H2O -> 3 Hydroxy 4Z decenic acid + CoA + H+ in the cytosol. R hydroxy phenyl acyl CoA thioesterase  C101, no gene assigned.
- 3 Hydroxyhexadecanoic acid + ATP + CoA -> 3 Hydroxyhexadecanoyl CoA + AMP + Diphosphate in the cytosol. R 3 Hydroxyacid Acyl CoA Synthetase  C160, encoded by k141_38_28 or k141_46_73.
- 3 Hydroxyhexadecanoyl CoA + H2O -> 3 Hydroxyhexadecanoic acid + CoA + H+ in the cytosol. R hydroxy acyl CoA thioesterase  C160, no gene assigned.
- 3 Hydroxypentanoic acid + ATP + CoA -> 3 Hydroxpypentoyl CoA + AMP + Diphosphate in the cytosol. R 3 Hydroxyacid Acyl CoA Synthetase  C50, encoded by k141_38_28 or k141_46_73.
- 3 Hydroxpypentoyl CoA + H2O -> 3 Hydroxypentanoic acid + CoA + H+ in the cytosol. R hydroxy acyl CoA thioesterase  C50, no gene assigned.
- 3 Hydroxy 4 acetylthiobutanoic acid + ATP + CoA -> 3 Hydroxy 4 acetylthiobutanyl CoA + AMP + Diphosphate in the cytosol. R 3 Hydroxyacid Acyl CoA Synthetase  Acetylthio C40, encoded by k141_46_73.
- 3 Hydroxy 4 acetylthiobutanyl CoA + H2O -> 3 Hydroxy 4 acetylthiobutanoic acid + CoA + H+ in the cytosol. R hydroxy acetylthio acyl CoA thioesterase  Acetylthio C40, no gene assigned.

Genes: k141_38_28, k141_46_73, k141_65_34